A KEGG organism pathway
Organism: Lactococcus lactis subsp. lactis CV56 (Prokaryotes > Bacteria > Bacilli > Lactococcus)
Genes are placed on KEGG's reference pathway by orthology. The organism may not use every step.

Genes
- ppiA (CVCAS_0352): peptidyl-prolyl cis-trans isomerase A [K03767; EC 5.2.1.8]

This pathway is Viral life cycle - HIV-1 - Lactococcus lactis subsp. lactis CV56.
KEGG pathway llt03250
Class: Genetic Information Processing > Information processing in viruses
